# Cardiolipin Biosynthesis CL(a-13:0/i-19:0/i-21:0/i-13:0)[rac] (SMP0524274)

Organism: Mus musculus
Category: Metabolite Pathway / Metabolic

## Description
Cardiolipin (CL) is an important component of the inner mitochondrial membrane where it constitutes about 20% of the total lipid composition. It is essential for the optimal function of numerous enzymes that are involved in mitochondrial energy metabolism (Wikipedia). Cardiolipin biosynthesis occurs mainly in the mitochondria, but there also exists an alternative synthesis route for CDP-diacylglycerol that takes place in the endoplasmic reticulum. This second route may supplement this pathway. All membrane-localized enzymes are coloured dark green in the image. First, dihydroxyacetone phosphate (or glycerone phosphate) from glycolysis is used by the cytosolic enzyme glycerol-3-phosphate dehydrogenase [NAD(+)] to synthesize sn-glycerol 3-phosphate. Second, the mitochondrial outer membrane enzyme glycerol-3-phosphate acyltransferase esterifies an acyl-group to the sn-1 position of sn-glycerol 3-phosphate to form 1-acyl-sn-glycerol 3-phosphate (lysophosphatidic acid or LPA). Third, the enzyme 1-acyl-sn-glycerol-3-phosphate acyltransferase converts LPA into phosphatidic acid (PA or 1,2-diacyl-sn-glycerol 3-phosphate) by esterifying an acyl-group to the sn-2 position of the glycerol backbone. PA is then transferred to the inner mitochondrial membrane to continue cardiolipin synthesis. Fourth, magnesium-dependent phosphatidate cytidylyltransferase catalyzes the conversion of PA into CDP-diacylglycerol. Fifth, CDP-diacylglycerol--glycerol-3-phosphate 3-phosphatidyltransferase synthesizes phosphatidylglycerophosphate (PGP). Sixth, phosphatidylglycerophosphatase and protein-tyrosine phosphatase dephosphorylates PGP to form phosphatidylglycerol (PG). Last, cardiolipin synthase catalyzes the synthesis of cardiolipin by transferring a phosphatidyl group from a second CDP-diacylglycerol to PG. It requires a divalent metal cation cofactor.

## References
PMID 3027100, PMID 3755721, PMID 3015943, PMID 1721057, PMID 16682971, PMID 16141072